Fatty acid oxidation in Escherichia coli TT12B
Subsystem of AGORA2 Escherichia coli TT12B, a genome-scale metabolic model of Escherichia coli TT12B, version 2.01. It holds 10 reactions and 10 genes.

- Acetyl-CoA + Butanoyl-CoA ⇌ 3-Oxohexanoyl-CoA + CoA in the cytosol. acetyl-CoA C-acyltransferase (butanoyl-CoA) (r) (EC 2.3.1.16), encoded by (BC50_RS02195 or BC50_RS09640) or (BC50_RS07355 or BC50_RS02195 or BC50_RS09640).
- Acetyl-CoA + Hexanoyl-CoA (n-C6:0CoA) ⇌ 3-Oxooctanoyl-CoA + CoA in the cytosol. acetyl-CoA C-acyltransferase (hexanoyl-CoA) (r) (EC 2.3.1.16), encoded by BC50_RS02195 or BC50_RS09640.
- Acetyl-CoA + Octanoyl-CoA (n-C8:0CoA) ⇌ 3-Oxodecanoyl-CoA + CoA in the cytosol. acetyl-CoA C-acyltransferase (octanoyl-CoA) (r) (EC 2.3.1.16), encoded by BC50_RS02195 or BC50_RS09640.
- Acetyl-CoA + Decanoyl-CoA (n-C10:0CoA) ⇌ 3-Oxododecanoyl-CoA + CoA in the cytosol. acetyl-CoA C-acyltransferase (decanoyl-CoA) (r) (EC 2.3.1.16), encoded by BC50_RS02195 or BC50_RS09640.
- Acetyl-CoA + Dodecanoyl-CoA (n-C12:0CoA) ⇌ 3-Oxotetradecanoyl-CoA + CoA in the cytosol. acetyl-CoA C-acyltransferase (dodecanoyl-CoA) (r) (EC 2.3.1.16), encoded by BC50_RS09640 or BC50_RS02195.
- Acetyl-CoA + Tetradecanoyl-CoA (n-C14:0CoA) ⇌ 3-oxopalmitoyl-CoA(4-) + CoA in the cytosol. acetyl-CoA C-acyltransferase (tetradecanoyl-CoA) (r) (EC 2.3.1.16), encoded by BC50_RS02195 or BC50_RS09640.
- acyl carrier protein + Acetyl-CoA ⇌ Acetyl-ACP + CoA in the cytosol. Acetyl Coenzyme A Acp Transacylase (EC 2.3.1.38), encoded by BC50_RS16860 and (BC50_RS16840 or BC50_RS17625).
- gamma-butyrobetainyl-CoA + NAD+ ⇌ crotonobetainyl-CoA + H+ + NADH in the cytosol. Butyrobetainyl-CoA conversion to crotonobetainyl-CoA, no gene assigned.
- L-Carnitine + crotonobetainyl-CoA ⇌ L-Carnitinyl-CoA + crotonobetaine in the cytosol. crotonobetainyl-CoA: carnitine CoA transferase (EC 2.8.3.21), encoded by BC50_RS23270.
- acyl carrier protein + Malonyl-CoA ⇌ CoA + Malonyl-[acyl-carrier protein] in the cytosol. Malonyl Coenzyme A-Acp Transacylase (EC 2.3.1.85), encoded by BC50_RS28800 or BC50_RS16855 or BC50_RS17620.